One subsystem of v4.1.2 (Halion1/dFBA-Y.lipo), a genome-scale metabolic model of Yarrowia lipolytica: 16 reactions and 13 genes.

reaction | equation | compartment | EC | gene rule | PMID
aspartate kinase | ATP + L-aspartate → 4-phospho-L-aspartate + ADP | cytoplasm | 2.7.2.4 | YALI0D11704g | 9315655
aspartate-semialdehyde dehydrogenase | 4-phospho-L-aspartate + H+ + NADPH → L-aspartate 4-semialdehyde + NADP(+) + phosphate | cytoplasm | 1.2.1.11 | YALI0D13596g | 2570346
homoserine dehydrogenase (NADH) | H+ + L-aspartate 4-semialdehyde + NADH → L-homoserine + NAD | cytoplasm | 1.1.1.3 | YALI0D01089g | 8500624, 11341914
homoserine dehydrogenase (NADP) | H+ + L-aspartate 4-semialdehyde + NADPH → L-homoserine + NADP(+) | cytoplasm | 1.1.1.3 | YALI0D01089g | 8500624
homocitrate synthase | 2-oxoglutarate + acetyl-CoA + H2O → CoA + H+ + homocitrate | nucleus | 2.3.3.14 | YALI0F31075g | -
homocitrate synthase | 2-oxoglutarate + acetyl-CoA + H2O → CoA + H+ + homocitrate | mitochondrion | 2.3.3.14 | YALI0F31075g | -
2-methylcitrate dehydratase | homocitrate ⇌ but-1-ene-1,2,4-tricarboxylic acid + H2O | mitochondrion | 4.2.1.36 | YALI0E02728g | 5908136
homoacontinate hydratase | but-1-ene-1,2,4-tricarboxylic acid + H2O ⇌ homoisocitrate | mitochondrion | 4.2.1.36 | YALI0E02728g | 2507177
homoisocitrate dehydrogenase | homoisocitrate + NAD → 2-oxoadipic acid + CO2 + H+ + NADH | mitochondrion | 1.1.1.87 | YALI0D10593g | 10714900
2-aminoadipate transaminase | 2-oxoadipic acid + L-glutamate ⇌ 2-oxoglutarate + L-2-aminoadipate | cytoplasm | 2.6.1.39, 2.6.1.57, 2.6.1.7 | YALI0E08360g or YALI0E20977g or YALI0E28787g | 10714900, 19342587
phenylalanine transaminase | 2-oxoglutarate + L-phenylalanine ⇌ keto-phenylpyruvate + L-glutamate | cytoplasm | 2.6.1.39, 2.6.1.57 | YALI0E20977g | 9491082, 9491083
saccharopine dehydrogenase (NADP, L-glutamate forming) | H+ + L-allysine + L-glutamate + NADPH → H2O + L-saccharopine + NADP(+) | cytoplasm | 1.5.1.10 | YALI0D22891g | 3123231
saccharopine dehydrogenase (NAD, L-lysine forming) | H2O + L-saccharopine + NAD → 2-oxoglutarate + H+ + L-lysine + NADH | cytoplasm | 1.5.1.7 | YALI0B15444g | 3928261
tryptophan transaminase | 2-oxoglutarate + L-tryptophan → indole-3-pyruvate + L-glutamate | cytoplasm | 2.6.1.39, 2.6.1.57 | YALI0E20977g | 9491082, 9491083
tyrosine transaminase | 3-(4-hydroxyphenyl)pyruvate + L-glutamate ⇌ 2-oxoglutarate + L-tyrosine | cytoplasm | 2.6.1.39, 2.6.1.57 | YALI0E20977g | 9491082, 9491083
L-aminoadipate-semialdehyde dehydrogenase (NADPH) | ATP + H+ + L-2-aminoadipate + NADPH → AMP + diphosphate + L-allysine + NADP(+) | cytoplasm | 1.2.1.31, 1.2.1.95, 2.7.8.7 | YALI0E06457g and YALI0E09306g | 3928261

Genes: YALI0E08360g, YALI0E20977g, YALI0E28787g, YALI0E02728g, YALI0D11704g, YALI0D13596g, YALI0F31075g, YALI0D10593g, YALI0D01089g, YALI0E06457g, YALI0E09306g, YALI0B15444g, YALI0D22891g

Subsystem: Lysine biosynthesis